Core_model_1_0_0_alpha (Subasree514/Flux_Simulations): glyoxylate cycle
Organism: an organism or community that the file does not name
14 reactions.

- Citrate <=> H2O + CIS-ACONITATE in the cytoplasm. ACONITATEDEHYDR-RXN:Aconitate hydratase (EC 4.2.1.3), no gene assigned.
- CIS-ACONITATE + H2O <=> THREO-DS-ISO-CITRATE in the cytoplasm. ACONITATEHYDR-RXN:NIL (EC 4.2.1.3), no gene assigned.
- THREO-DS-ISO-CITRATE => Glyoxalate + Succinate in the peroxisome. ISOCIT-CLEAV-RXN:Isocitrate lyase (EC 4.1.3.1), no gene assigned.
- Glyoxalate + H2O + ACETYL-COA => H+ + CO-A + L-Malate in the peroxisome. MALSYN-RXN:NIL (EC 2.3.3.9), no gene assigned.
- L-Malate + NAD <=> H+ + NADH + OXALACETIC_ACID in the peroxisome. MALATE-DEH-RXN:Malate dehydrogenase (EC 1.1.1.37), no gene assigned.
- H2O + OXALACETIC_ACID + ACETYL-COA => Citrate + H+ + CO-A in the peroxisome. CITSYN-RXN:Citrate (si)-synthase (EC 2.3.3.1), no gene assigned.
- L-Malate + NAD <=> H+ + NADH + OXALACETIC_ACID in the cytoplasm. MALATE-DEH-RXN:Malate dehydrogenase (EC 1.1.1.37), no gene assigned.
- L-Malate + NAD <=> OXALACETIC_ACID + H+ + NADH in the mitochondrion. MALATE-DEH-RXN:Malate dehydrogenase (EC 1.1.1.37), no gene assigned.
- H2O + OXALACETIC_ACID + ACETYL-COA => Citrate + CO-A + H+ in the mitochondrion. CITSYN-RXN:Citrate (si)-synthase (EC 2.3.3.1), no gene assigned.
- Citrate <=> H2O + CIS-ACONITATE in the mitochondrion. ACONITATEDEHYDR-RXN:Aconitate hydratase (EC 4.2.1.3), no gene assigned.
- H2O + CIS-ACONITATE <=> THREO-DS-ISO-CITRATE in the mitochondrion. ACONITATEHYDR-RXN:NIL (EC 4.2.1.3), no gene assigned.
- NAD + CO-A + Pyruvate => CARBON-DIOXIDE + ACETYL-COA + NADH in the mitochondrion. PYRUVDEH-RXN:NIL (EC 1.2.1.-), no gene assigned.
- L-Malate + NAD <=> H+ + NADH + OXALACETIC_ACID in the plastid. MALATE-DEH-RXN:Malate dehydrogenase (EC 1.1.1.37), no gene assigned.
- Pyruvate + NAD + CO-A => NADH + ACETYL-COA + CARBON-DIOXIDE in the plastid. PYRUVDEH-RXN:NIL (EC 1.2.1.-), no gene assigned.